# Metabolic pathways - Methylorubrum populi (part 4 of 8)
KEGG pathway mpo01100
Organism: Methylorubrum populi (Prokaryotes > Bacteria > Alphaproteobacteria > Methylorubrum)
The steps and any description are KEGG's general ones. This genome's genes are matched to them by orthology.

KDO2-lipid A biosynthesis, Raetz pathway, LpxL-LpxM type (module M00060, partly present)
Step 6: Lipid A disaccharide <=> 2,3,2'3'-Tetrakis(3-hydroxytetradecanoyl)-D-glucosaminyl-1,6-beta-D-glucosamine 1,4'-bisphosphate. ATP + Lipid A disaccharide <=> ADP + 2,3,2'3'-Tetrakis(3-hydroxytetradecanoyl)-D-glucosaminyl-1,6-beta-D-glucosamine 1,4'-bisphosphate (R04657, EC 2.7.1.130). Catalysed by tetraacyldisaccharide 4'-kinase: Mpop_3151.
Step 7: 2,3,2'3'-Tetrakis(3-hydroxytetradecanoyl)-D-glucosaminyl-1,6-beta-D-glucosamine 1,4'-bisphosphate <=> 3-Deoxy-D-manno-octulosonyl-lipid IV(A). 2,3,2'3'-Tetrakis(3-hydroxytetradecanoyl)-D-glucosaminyl-1,6-beta-D-glucosamine 1,4'-bisphosphate + CMP-3-deoxy-D-manno-octulosonate <=> 3-Deoxy-D-manno-octulosonyl-lipid IV(A) + CMP (R04658, EC 2.4.99.12). Catalysed by 3-deoxy-D-manno-octulosonic-acid transferase: Mpop_3152.
Step 8: 3-Deoxy-D-manno-octulosonyl-lipid IV(A) <=> KDO2-lipid IVA. 3-Deoxy-D-manno-octulosonyl-lipid IV(A) + CMP-3-deoxy-D-manno-octulosonate <=> KDO2-lipid IVA + CMP (R05074, EC 2.4.99.13). Catalysed by 3-deoxy-D-manno-octulosonic-acid transferase: Mpop_3152.
Step 9: KDO2-lipid IVA <=> Lauroyl-KDO2-lipid IV(A). Dodecanoyl-[acyl-carrier protein] + KDO2-lipid IVA <=> Lauroyl-KDO2-lipid IV(A) + Acyl-carrier protein (R05146, EC 2.3.1.241). Catalysed by Kdo2-lipid IVA lauroyltransferase/acyltransferase: Mpop_3669.
Step 10: Lauroyl-KDO2-lipid IV(A) <=> KDO2-lipid A. Reaction R05075. No gene is listed for this step.

Heme biosynthesis, plants and bacteria, glutamate => heme (module M00121, partly present)
Step 1: L-Glutamate <=> L-Glutamyl-tRNA(Glu). tRNA(Glu) + L-Glutamate + ATP <=> L-Glutamyl-tRNA(Glu) + Diphosphate + AMP (R05578, EC 6.1.1.17). Catalysed by glutamyl-tRNA synthetase: Mpop_5223, Mpop_5295.
Step 2: L-Glutamyl-tRNA(Glu) <=> (S)-4-Amino-5-oxopentanoate. Reaction R04109. No gene is listed for this step.
Step 3: (S)-4-Amino-5-oxopentanoate <=> 5-Aminolevulinate. Reaction R02272. No gene is listed for this step.
Step 4: 5-Aminolevulinate <=> Porphobilinogen. 2 5-Aminolevulinate <=> Porphobilinogen + 2 H2O (R00036, EC 4.2.1.24). Catalysed by porphobilinogen synthase: Mpop_4758.
Step 5: Porphobilinogen <=> Hydroxymethylbilane. 4 Porphobilinogen + H2O <=> Hydroxymethylbilane + 4 Ammonia (R00084, EC 2.5.1.61). Catalysed by hydroxymethylbilane synthase: Mpop_5394.
Step 6: Hydroxymethylbilane <=> Uroporphyrinogen III. Hydroxymethylbilane <=> Uroporphyrinogen III + H2O (R03165, EC 4.2.1.75). Catalysed by uroporphyrinogen-III synthase: Mpop_0706.
Step 7: Uroporphyrinogen III <=> Coproporphyrinogen III. Uroporphyrinogen III <=> Coproporphyrinogen III + 4 CO2 (R03197, EC 4.1.1.37). Catalysed by uroporphyrinogen decarboxylase: Mpop_1494.
Step 8: Coproporphyrinogen III <=> Protoporphyrinogen IX. Coproporphyrinogen III + Oxygen <=> Protoporphyrinogen IX + 2 CO2 + 2 H2O (R03220, EC 1.3.3.3). Catalysed by coproporphyrinogen III oxidase: Mpop_0647. Alternatively: Coproporphyrinogen III + 2 S-Adenosyl-L-methionine <=> Protoporphyrinogen IX + 2 CO2 + 2 L-Methionine + 2 5'-Deoxyadenosine (R06895, EC 1.3.98.3). Catalysed by oxygen-independent coproporphyrinogen III oxidase: Mpop_0435.
Step 9: Protoporphyrinogen IX <=> Protoporphyrin. Protoporphyrinogen IX + 3 Acceptor <=> Protoporphyrin + 3 Reduced acceptor (R12605, EC 1.3.99.-). Catalysed by protoporphyrinogen IX oxidase: Mpop_1496.
Step 10: Protoporphyrin <=> Heme. Protoporphyrin + Fe2+ <=> Heme + 2 H+ (R00310, EC 4.98.1.1). Catalysed by protoporphyrin/coproporphyrin ferrochelatase: Mpop_1470.

Cobalamin biosynthesis, cobyrinate a,c-diamide => cobalamin (module M00122, partly present)
Step 1: Cob(II)yrinate a,c diamide <=> Adenosyl cobyrinate a,c diamide. 2 ATP + 2 Cob(II)yrinate a,c diamide + [Reduced NADPH---hemoprotein reductase] <=> 2 Triphosphate + 2 Adenosyl cobyrinate a,c diamide + [Oxidized NADPH---hemoprotein reductase] (R12184, EC 2.5.1.17). Catalysed by cob(I)alamin adenosyltransferase: Mpop_1702; cob(I)alamin adenosyltransferase: Mpop_1443.
Step 2: Adenosyl cobyrinate a,c diamide <=> Adenosyl cobyrinate hexaamide. Adenosyl cobyrinate a,c diamide + 4 L-Glutamine + 4 ATP + 4 H2O <=> Adenosyl cobyrinate hexaamide + 4 L-Glutamate + 4 Orthophosphate + 4 ADP (R05225, EC 6.3.5.10). Catalysed by adenosylcobyric acid synthase: Mpop_5262.
Step 3: Adenosyl cobyrinate hexaamide <=> Adenosyl cobinamide. ATP + Adenosyl cobyrinate hexaamide + (R)-1-Aminopropan-2-ol <=> ADP + Orthophosphate + Adenosyl cobinamide (R07302, EC 6.3.1.10). Catalysed by cobalamin biosynthesis protein CobC: Mpop_5264; adenosylcobinamide-phosphate synthase: Mpop_5263.
Step 4: Adenosyl cobinamide <=> Adenosyl cobinamide phosphate. Adenosyl cobinamide + ATP <=> Adenosyl cobinamide phosphate + ADP (R05221, EC 2.7.1.156). Catalysed by adenosylcobinamide kinase / adenosylcobinamide-phosphate guanylyltransferase: Mpop_1442. Alternatively: Adenosyl cobinamide + GTP <=> Adenosyl cobinamide phosphate + GDP (R06558, EC 2.7.1.156). Catalysed by adenosylcobinamide kinase / adenosylcobinamide-phosphate guanylyltransferase: Mpop_1442.
Alternative to steps 3-4: Adenosyl cobyrinate hexaamide <=> Adenosyl cobinamide phosphate. Adenosyl cobyrinate hexaamide + D-1-Aminopropan-2-ol O-phosphate + ATP <=> Adenosyl cobinamide phosphate + ADP + Orthophosphate (R06529, EC 6.3.1.10). Catalysed by cobalamin biosynthesis protein CobC: Mpop_5264; adenosylcobinamide-phosphate synthase: Mpop_5263.
Step 5: Adenosyl cobinamide phosphate <=> Adenosine-GDP-cobinamide. Adenosyl cobinamide phosphate + GTP <=> Adenosine-GDP-cobinamide + Diphosphate (R05222, EC 2.7.7.62). Catalysed by adenosylcobinamide kinase / adenosylcobinamide-phosphate guanylyltransferase: Mpop_1442.
Step 6: New starting compound: Dimethylbenzimidazole <=> N1-(5-Phospho-alpha-D-ribosyl)-5,6-dimethylbenzimidazole. Nicotinate D-ribonucleotide + Dimethylbenzimidazole <=> Nicotinate + N1-(5-Phospho-alpha-D-ribosyl)-5,6-dimethylbenzimidazole + H+ (R04148, EC 2.4.2.21). Catalysed by nicotinate-nucleotide--dimethylbenzimidazole phosphoribosyltransferase: Mpop_0847.
Step 7: N1-(5-Phospho-alpha-D-ribosyl)-5,6-dimethylbenzimidazole <=> alpha-Ribazole. Reaction R04594. No gene is listed for this step.
Step 8: Adenosine-GDP-cobinamide + alpha-Ribazole <=> Cobamide coenzyme. Cobamide coenzyme + GMP <=> Adenosine-GDP-cobinamide + alpha-Ribazole (R05223, EC 2.7.8.26). Catalysed by adenosylcobinamide-GDP ribazoletransferase: Mpop_0846.

Riboflavin biosynthesis, plants and bacteria, GTP => riboflavin/FMN/FAD (module M00125, partly present)
Step 1: GTP <=> 2,5-Diamino-6-(5-phospho-D-ribosylamino)pyrimidin-4(3H)-one. GTP + 4 H2O <=> Formate + 2,5-Diamino-6-(5-phospho-D-ribosylamino)pyrimidin-4(3H)-one + 2 Orthophosphate (R00425, EC 3.5.4.25). Catalysed by 3,4-dihydroxy 2-butanone 4-phosphate synthase / GTP cyclohydrolase II: Mpop_3177.
Step 2: 2,5-Diamino-6-(5-phospho-D-ribosylamino)pyrimidin-4(3H)-one <=> 5-Amino-6-(5'-phosphoribosylamino)uracil. 2,5-Diamino-6-(5-phospho-D-ribosylamino)pyrimidin-4(3H)-one + H2O <=> 5-Amino-6-(5'-phosphoribosylamino)uracil + Ammonia (R03459, EC 3.5.4.26). Catalysed by diaminohydroxyphosphoribosylaminopyrimidine deaminase / 5-amino-6-(5-phosphoribosylamino)uracil reductase: Mpop_3363.
Step 3: 5-Amino-6-(5'-phosphoribosylamino)uracil <=> 5-Amino-6-(5'-phospho-D-ribitylamino)uracil. 5-Amino-6-(5'-phospho-D-ribitylamino)uracil + NADP+ <=> 5-Amino-6-(5'-phosphoribosylamino)uracil + NADPH + H+ (R03458, EC 1.1.1.193). Catalysed by diaminohydroxyphosphoribosylaminopyrimidine deaminase / 5-amino-6-(5-phosphoribosylamino)uracil reductase: Mpop_3363.
Step 4: 5-Amino-6-(5'-phospho-D-ribitylamino)uracil <=> 5-Amino-6-(1-D-ribitylamino)uracil. Reaction R07280. No gene is listed for this step.
Step 5: New starting compound: D-Ribulose 5-phosphate <=> L-3,4-Dihydroxybutan-2-one 4-phosphate. D-Ribulose 5-phosphate <=> L-3,4-Dihydroxybutan-2-one 4-phosphate + Formate (R07281, EC 4.1.99.12). Catalysed by 3,4-dihydroxy 2-butanone 4-phosphate synthase / GTP cyclohydrolase II: Mpop_3177.
Step 6: 5-Amino-6-(1-D-ribitylamino)uracil + L-3,4-Dihydroxybutan-2-one 4-phosphate <=> 6,7-Dimethyl-8-(D-ribityl)lumazine. 5-Amino-6-(1-D-ribitylamino)uracil + L-3,4-Dihydroxybutan-2-one 4-phosphate <=> 6,7-Dimethyl-8-(D-ribityl)lumazine + 2 H2O + Orthophosphate (R04457, EC 2.5.1.78). Catalysed by 6,7-dimethyl-8-ribityllumazine synthase: Mpop_3358.
Step 7: 6,7-Dimethyl-8-(D-ribityl)lumazine <=> Riboflavin. 2 6,7-Dimethyl-8-(D-ribityl)lumazine <=> Riboflavin + 5-Amino-6-(1-D-ribitylamino)uracil (R00066, EC 2.5.1.9). Catalysed by riboflavin synthase: Mpop_3362.
Step 8: Riboflavin <=> FMN. ATP + Riboflavin <=> ADP + FMN (R00549, EC 2.7.1.26). Catalysed by riboflavin kinase / FMN adenylyltransferase: Mpop_0490.
Step 9: FMN <=> FAD. ATP + FMN <=> Diphosphate + FAD (R00161, EC 2.7.7.2). Catalysed by riboflavin kinase / FMN adenylyltransferase: Mpop_0490.

Deoxyribonucleotide biosynthesis, ADP/GDP/CDP/UDP => dATP/dGTP/dCTP/dUTP (module M00053, partly present)
Step 1: ADP <=> dADP. dADP + Thioredoxin disulfide + H2O <=> Thioredoxin + ADP (R02017, EC 1.17.4.1). Catalysed by ribonucleoside-diphosphate reductase alpha chain: Mpop_1037.
Step 2: dADP <=> dATP. ATP + dADP <=> ADP + dATP (R01137, EC 2.7.4.6). Catalysed by nucleoside-diphosphate kinase: Mpop_1974.
Step 3: New starting compound: GDP <=> dGDP. dGDP + Thioredoxin disulfide + H2O <=> GDP + Thioredoxin (R02019, EC 1.17.4.1). Catalysed by ribonucleoside-diphosphate reductase alpha chain: Mpop_1037.
Step 4: dGDP <=> dGTP. ATP + dGDP <=> ADP + dGTP (R01857, EC 2.7.4.6). Catalysed by nucleoside-diphosphate kinase: Mpop_1974.
Step 5: New starting compound: CDP <=> dCDP. dCDP + Thioredoxin disulfide + H2O <=> Thioredoxin + CDP (R02024, EC 1.17.4.1). Catalysed by ribonucleoside-diphosphate reductase alpha chain: Mpop_1037.
Step 6: dCDP <=> dCTP. ATP + dCDP <=> ADP + dCTP (R02326, EC 2.7.4.6). Catalysed by nucleoside-diphosphate kinase: Mpop_1974.
Step 7: New starting compound: UDP <=> dUDP. dUDP + Thioredoxin disulfide + H2O <=> Thioredoxin + UDP (R02018, EC 1.17.4.1). Catalysed by ribonucleoside-diphosphate reductase alpha chain: Mpop_1037.
Step 8: dUDP <=> dUTP. ATP + dUDP <=> ADP + dUTP (R02331, EC 2.7.4.6). Catalysed by nucleoside-diphosphate kinase: Mpop_1974.

C5 isoprenoid biosynthesis, non-mevalonate pathway (module M00096, partly present)
Step 1: D-Glyceraldehyde 3-phosphate + Pyruvate <=> 1-Deoxy-D-xylulose 5-phosphate. Pyruvate + D-Glyceraldehyde 3-phosphate <=> 1-Deoxy-D-xylulose 5-phosphate + CO2 (R05636, EC 2.2.1.7). Catalysed by 1-deoxy-D-xylulose-5-phosphate synthase: Mpop_1830, Mpop_4826.
Step 2: 1-Deoxy-D-xylulose 5-phosphate <=> 2-C-Methyl-D-erythritol 4-phosphate. 2-C-Methyl-D-erythritol 4-phosphate + NADP+ <=> 1-Deoxy-D-xylulose 5-phosphate + NADPH + H+ (R05688, EC 1.1.1.267). Catalysed by 1-deoxy-D-xylulose-5-phosphate reductoisomerase: Mpop_2043.
Step 3: 2-C-Methyl-D-erythritol 4-phosphate <=> 4-(Cytidine 5'-diphospho)-2-C-methyl-D-erythritol. 2-C-Methyl-D-erythritol 4-phosphate + CTP <=> 4-(Cytidine 5'-diphospho)-2-C-methyl-D-erythritol + Diphosphate (R05633, EC 2.7.7.60). Catalysed by 2-C-methyl-D-erythritol 4-phosphate cytidylyltransferase / 2-C-methyl-D-erythritol 2,4-cyclodiphosphate synthase: Mpop_2935.
Step 4: 4-(Cytidine 5'-diphospho)-2-C-methyl-D-erythritol <=> 2-Phospho-4-(cytidine 5'-diphospho)-2-C-methyl-D-erythritol. 4-(Cytidine 5'-diphospho)-2-C-methyl-D-erythritol + ATP <=> 2-Phospho-4-(cytidine 5'-diphospho)-2-C-methyl-D-erythritol + ADP (R05634, EC 2.7.1.148). Catalysed by 4-diphosphocytidyl-2-C-methyl-D-erythritol kinase: Mpop_3302.
Step 5: 2-Phospho-4-(cytidine 5'-diphospho)-2-C-methyl-D-erythritol <=> 2-C-Methyl-D-erythritol 2,4-cyclodiphosphate. 2-Phospho-4-(cytidine 5'-diphospho)-2-C-methyl-D-erythritol <=> 2-C-Methyl-D-erythritol 2,4-cyclodiphosphate + CMP (R05637, EC 4.6.1.12). Catalysed by 2-C-methyl-D-erythritol 4-phosphate cytidylyltransferase / 2-C-methyl-D-erythritol 2,4-cyclodiphosphate synthase: Mpop_2935.
Step 6: 2-C-Methyl-D-erythritol 2,4-cyclodiphosphate <=> 1-Hydroxy-2-methyl-2-butenyl 4-diphosphate. 2-C-Methyl-D-erythritol 2,4-cyclodiphosphate + 2 Reduced ferredoxin <=> 1-Hydroxy-2-methyl-2-butenyl 4-diphosphate + H2O + 2 Oxidized ferredoxin (R08689, EC 1.17.7.1). Catalysed by (E)-4-hydroxy-3-methylbut-2-enyl-diphosphate synthase: Mpop_1642. Alternatively: 1-Hydroxy-2-methyl-2-butenyl 4-diphosphate + H2O + Oxidized flavodoxin <=> 2-C-Methyl-D-erythritol 2,4-cyclodiphosphate + Reduced flavodoxin (R10859, EC 1.17.7.3). Catalysed by (E)-4-hydroxy-3-methylbut-2-enyl-diphosphate synthase: Mpop_1642.
Step 7: 1-Hydroxy-2-methyl-2-butenyl 4-diphosphate <=> Isopentenyl diphosphate. 1-Hydroxy-2-methyl-2-butenyl 4-diphosphate + 2 Reduced ferredoxin + 2 H+ <=> Isopentenyl diphosphate + 2 Oxidized ferredoxin + H2O (R05884, EC 1.17.7.4). Catalysed by 4-hydroxy-3-methylbut-2-en-1-yl diphosphate reductase: Mpop_2621.
Step 8: Isopentenyl diphosphate <=> Dimethylallyl diphosphate. Reaction R01123. No gene is listed for this step.

Photorespiration (module M00532, partly present)
Step 1: D-Ribulose 1,5-bisphosphate <=> 2-Phosphoglycolate + 3-Phospho-D-glycerate. Reaction R03140. No gene is listed for this step.
Step 2: 2-Phosphoglycolate <=> Glycolate. 2-Phosphoglycolate + H2O <=> Glycolate + Orthophosphate (R01334, EC 3.1.3.18). Catalysed by phosphoglycolate phosphatase: Mpop_0356, Mpop_2010, Mpop_2252.
Step 3: Glycolate + Oxygen <=> Glyoxylate + Hydrogen peroxide (R00475, EC 1.1.3.15). Catalysed by glycolate dehydrogenase FAD-linked subunit: Mpop_0859; glycolate dehydrogenase FAD-binding subunit: Mpop_5330; glycolate dehydrogenase iron-sulfur subunit: Mpop_3347.
Step 4: Hydrogen peroxide => Oxygen. 2 Hydrogen peroxide <=> Oxygen + 2 H2O (R00009, EC 1.11.1.6). Catalysed by catalase: Mpop_0297, Mpop_0365, Mpop_3405.
Step 5: From the product of step 3: Glyoxylate + L-Glutamate <=> 2-Oxoglutarate + Glycine. Glycine + 2-Oxoglutarate <=> Glyoxylate + L-Glutamate (R00372, EC 2.6.1.44). Catalysed by alanine-glyoxylate transaminase / serine-glyoxylate transaminase / serine-pyruvate transaminase: Mpop_1747, Mpop_4717.
Alternative to step 5: Glyoxylate <=> Glycine. L-Alanine + Glyoxylate <=> Pyruvate + Glycine (R00369, EC 2.6.1.44). Catalysed by alanine-glyoxylate transaminase / serine-glyoxylate transaminase / serine-pyruvate transaminase: Mpop_1747, Mpop_4717.
Step 6: Glycine <=> L-Serine. Reaction R00945 (Mpop_3366), as in step 1 of module M00346.
Step 7: L-Serine + Glyoxylate <=> Hydroxypyruvate + Glycine. Reaction R00588 (Mpop_1747, Mpop_4717), as in step 2 of module M00346.
Step 8: Hydroxypyruvate <=> D-Glycerate. Reaction R01388 (Mpop_0491, Mpop_1748), as in step 3 of module M00346.
Step 9: D-Glycerate <=> 3-Phospho-D-glycerate. Reaction R01514. No gene is listed for this step.
Step 10: From the product of step 7: Glycine <=> Ammonia. Reaction R01221 (Mpop_0777, Mpop_1582, Mpop_2913, Mpop_4561, Mpop_0779, Mpop_0778), as in step 4 of module M00621.

Pimeloyl-ACP biosynthesis, BioC-BioH pathway, malonyl-ACP => pimeloyl-ACP (module M00572, partly present)
Step 1: Malonyl-[acyl-carrier protein] <=> Malonyl-[acp] methyl ester. Reaction R09543. No gene is listed for this step.
Step 2: Malonyl-[acp] methyl ester <=> 3-Ketoglutaryl-[acp] methyl ester. Malonyl-[acp] methyl ester + Malonyl-[acyl-carrier protein] <=> 3-Ketoglutaryl-[acp] methyl ester + CO2 + Acyl-carrier protein (R10115, EC 2.3.1.179, 2.3.1.41). Catalysed by 3-oxoacyl-[acyl-carrier-protein] synthase I: Mpop_0495; 3-oxoacyl-[acyl-carrier-protein] synthase II: Mpop_0530, Mpop_5058, Mpop_5059.
Step 3: 3-Ketoglutaryl-[acp] methyl ester <=> 3-Hydroxyglutaryl-[acp] methyl ester. 3-Ketoglutaryl-[acp] methyl ester + NADPH + H+ <=> 3-Hydroxyglutaryl-[acp] methyl ester + NADP+ (R10116, EC 1.1.1.100). Catalysed by 3-oxoacyl-[acyl-carrier protein] reductase: Mpop_0368, Mpop_0528, Mpop_1252, Mpop_3612, Mpop_4211, Mpop_5057.
Step 4: 3-Hydroxyglutaryl-[acp] methyl ester <=> Enoylglutaryl-[acp] methyl ester. 3-Hydroxyglutaryl-[acp] methyl ester <=> Enoylglutaryl-[acp] methyl ester + H2O (R10117, EC 4.2.1.59). Catalysed by 3-hydroxyacyl-[acyl-carrier-protein] dehydratase: Mpop_5060, Mpop_5217.
Step 5: Enoylglutaryl-[acp] methyl ester <=> Glutaryl-[acp] methyl ester. Enoylglutaryl-[acp] methyl ester + NADPH + H+ <=> Glutaryl-[acp] methyl ester + NADP+ (R10118, EC 1.3.1.10). Catalysed by enoyl-[acyl-carrier protein] reductase I: Mpop_0497, Mpop_4810.
Step 6: Glutaryl-[acp] methyl ester <=> 3-Ketopimeloyl-[acp] methyl ester. Glutaryl-[acp] methyl ester + Malonyl-[acyl-carrier protein] <=> 3-Ketopimeloyl-[acp] methyl ester + CO2 + Acyl-carrier protein (R10119, EC 2.3.1.179, 2.3.1.41). Catalysed by 3-oxoacyl-[acyl-carrier-protein] synthase I: Mpop_0495; 3-oxoacyl-[acyl-carrier-protein] synthase II: Mpop_0530, Mpop_5058, Mpop_5059.
Step 7: 3-Ketopimeloyl-[acp] methyl ester <=> 3-Hydroxypimeloyl-[acp] methyl ester. 3-Ketopimeloyl-[acp] methyl ester + NADPH + H+ <=> 3-Hydroxypimeloyl-[acp] methyl ester + NADP+ (R10120, EC 1.1.1.100). Catalysed by 3-oxoacyl-[acyl-carrier protein] reductase: Mpop_0368, Mpop_0528, Mpop_1252, Mpop_3612, Mpop_4211, Mpop_5057.
Step 8: 3-Hydroxypimeloyl-[acp] methyl ester <=> Enoylpimeloyl-[acp] methyl ester. 3-Hydroxypimeloyl-[acp] methyl ester <=> Enoylpimeloyl-[acp] methyl ester + H2O (R10121, EC 4.2.1.59). Catalysed by 3-hydroxyacyl-[acyl-carrier-protein] dehydratase: Mpop_5060, Mpop_5217.
Step 9: Enoylpimeloyl-[acp] methyl ester <=> Pimeloyl-[acyl-carrier protein] methyl ester. Enoylpimeloyl-[acp] methyl ester + NADPH + H+ <=> Pimeloyl-[acyl-carrier protein] methyl ester + NADP+ (R10122, EC 1.3.1.10). Catalysed by enoyl-[acyl-carrier protein] reductase I: Mpop_0497, Mpop_4810.
Step 10: Pimeloyl-[acyl-carrier protein] methyl ester <=> Pimeloyl-[acyl-carrier protein]. Reaction R09725. No gene is listed for this step.

De novo pyrimidine biosynthesis, glutamine (+ PRPP) => UMP (module M00051, partly present)
Step 1: L-Glutamine <=> Carbamoyl phosphate. 2 ATP + L-Glutamine + HCO3- + H2O <=> 2 ADP + Orthophosphate + L-Glutamate + Carbamoyl phosphate (R00575, EC 6.3.5.5). Catalysed by carbamoyl-phosphate synthase large subunit: Mpop_1022; carbamoyl-phosphate synthase small subunit: Mpop_0591.
Step 2: Carbamoyl phosphate <=> N-Carbamoyl-L-aspartate. Carbamoyl phosphate + L-Aspartate <=> Orthophosphate + N-Carbamoyl-L-aspartate (R01397, EC 2.1.3.2). Catalysed by aspartate carbamoyltransferase catalytic subunit: Mpop_3512.
Step 3: N-Carbamoyl-L-aspartate <=> (S)-Dihydroorotate. (S)-Dihydroorotate + H2O <=> N-Carbamoyl-L-aspartate (R01993, EC 3.5.2.3). Catalysed by dihydroorotase: Mpop_3513, Mpop_4820.
Step 4: (S)-Dihydroorotate <=> Orotate. (S)-Dihydroorotate + Quinone <=> Orotate + Hydroquinone (R01868, EC 1.3.5.2). Catalysed by dihydroorotate dehydrogenase: Mpop_2058.
Step 5: Orotate + 5-Phospho-alpha-D-ribose 1-diphosphate <=> Orotidine 5'-phosphate. Orotidine 5'-phosphate + Diphosphate <=> Orotate + 5-Phospho-alpha-D-ribose 1-diphosphate (R01870, EC 2.4.2.10). Catalysed by orotate phosphoribosyltransferase: Mpop_3390.
Step 6: Orotidine 5'-phosphate <=> UMP. Orotidine 5'-phosphate <=> UMP + CO2 (R00965, EC 4.1.1.23). Catalysed by orotidine-5'-phosphate decarboxylase: Mpop_1518.

Pyrimidine deoxyribonucleotide biosynthesis, UDP => dTTP (module M00938, partly present)
Step 1: UDP <=> dUDP. Reaction R02018 (Mpop_1037), as in step 7 of module M00053.
Step 2: dUDP <=> dUTP. Reaction R02331 (Mpop_1974), as in step 8 of module M00053.
Step 3: dUTP <=> dUMP. dUTP + H2O <=> dUMP + Diphosphate (R02100, EC 3.6.1.23). Catalysed by dUTP diphosphatase: Mpop_1523.
Step 4: dUMP <=> dTMP. dUMP + 5,10-Methylenetetrahydrofolate <=> Dihydrofolate + dTMP (R02101, EC 2.1.1.45). Catalysed by thymidylate synthase: Mpop_2782.
Step 5: dTMP <=> dTDP. ATP + dTMP <=> ADP + dTDP (R02094, EC 2.7.4.9). Catalysed by dTMP kinase: Mpop_4707.
Step 6: dTDP <=> dTTP. ATP + dTDP <=> ADP + dTTP (R02093, EC 2.7.4.6). Catalysed by nucleoside-diphosphate kinase: Mpop_1974.

Thiamine biosynthesis, prokaryotes, AIR (+ DXP/glycine) => TMP/TPP (module M00895, partly present)
Step 1: Sulfur-carrier protein <=> Adenylyl-[sulfur-carrier protein]. Reaction R07459. No gene is listed for this step.
Step 2: Adenylyl-[sulfur-carrier protein] <=> Thiocarboxy-[sulfur-carrier protein]. Reaction R07461. No gene is listed for this step.
Step 3: New starting compound: Glycine <=> Iminoglycine. Glycine + Oxygen <=> Iminoglycine + Hydrogen peroxide (R07463, EC 1.4.3.19). Catalysed by glycine oxidase: Mpop_0580.
Step 4: 1-Deoxy-D-xylulose 5-phosphate + Iminoglycine + Thiocarboxy-[sulfur-carrier protein] <=> 2-[(2R,5Z)-2-Carboxy-4-methylthiazol-5(2H)-ylidene]ethyl phosphate. 1-Deoxy-D-xylulose 5-phosphate + Iminoglycine + Thiocarboxy-[sulfur-carrier protein] <=> 2-[(2R,5Z)-2-Carboxy-4-methylthiazol-5(2H)-ylidene]ethyl phosphate + Sulfur-carrier protein + 2 H2O (R10247, EC 2.8.1.10). Catalysed by thiazole synthase: Mpop_0578.
Step 5: 2-[(2R,5Z)-2-Carboxy-4-methylthiazol-5(2H)-ylidene]ethyl phosphate <=> 2-(2-Carboxy-4-methylthiazol-5-yl)ethyl phosphate. Reaction R09977. No gene is listed for this step.
Step 6: New starting compound: Aminoimidazole ribotide <=> 4-Amino-2-methyl-5-(phosphooxymethyl)pyrimidine. Aminoimidazole ribotide + S-Adenosyl-L-methionine <=> 4-Amino-2-methyl-5-(phosphooxymethyl)pyrimidine + 5'-Deoxyadenosine + L-Methionine + Formate + CO (R03472, EC 4.1.99.17). Catalysed by phosphomethylpyrimidine synthase: Mpop_1629.
Step 7: 4-Amino-2-methyl-5-(phosphooxymethyl)pyrimidine <=> 4-Amino-5-hydroxymethyl-2-methylpyrimidine diphosphate. ATP + 4-Amino-2-methyl-5-(phosphooxymethyl)pyrimidine <=> ADP + 4-Amino-5-hydroxymethyl-2-methylpyrimidine diphosphate (R04509, EC 2.7.4.7). Catalysed by hydroxymethylpyrimidine/phosphomethylpyrimidine kinase: Mpop_4984.
Step 8: 4-Amino-5-hydroxymethyl-2-methylpyrimidine diphosphate + 2-(2-Carboxy-4-methylthiazol-5-yl)ethyl phosphate <=> Thiamin monophosphate. 4-Amino-5-hydroxymethyl-2-methylpyrimidine diphosphate + 2-(2-Carboxy-4-methylthiazol-5-yl)ethyl phosphate <=> Thiamin monophosphate + Diphosphate + CO2 (R10712, EC 2.5.1.3). Catalysed by thiamine-phosphate pyrophosphorylase: Mpop_0577, Mpop_2326, Mpop_4985.
Step 9: Thiamin monophosphate <=> Thiamin diphosphate. ATP + Thiamin monophosphate <=> ADP + Thiamin diphosphate (R00617, EC 2.7.4.16). Catalysed by thiamine-monophosphate kinase: Mpop_3356.

Ubiquinone biosynthesis, prokaryotes, chorismate (+ polyprenyl-PP) => ubiquinol (module M00117, partly present)
Step 1: Chorismate <=> 4-Hydroxybenzoate. Reaction R01302. No gene is listed for this step.
Step 2: 4-Hydroxybenzoate + all-trans-Polyprenyl diphosphate <=> 4-Hydroxy-3-polyprenylbenzoate. all-trans-Polyprenyl diphosphate + 4-Hydroxybenzoate <=> 4-Hydroxy-3-polyprenylbenzoate + Diphosphate (R05000, EC 2.5.1.39). Catalysed by 4-hydroxybenzoate polyprenyltransferase: Mpop_0824.
Step 3: 4-Hydroxy-3-polyprenylbenzoate <=> 2-Polyprenylphenol. Reaction R04985. No gene is listed for this step.
Step 4: 2-Polyprenylphenol <=> 2-Polyprenyl-6-hydroxyphenol. Reaction R08768. No gene is listed for this step.
Step 5: 2-Polyprenyl-6-hydroxyphenol <=> 2-Polyprenyl-6-methoxyphenol. 2-Polyprenyl-6-hydroxyphenol + S-Adenosyl-L-methionine <=> 2-Polyprenyl-6-methoxyphenol + S-Adenosyl-L-homocysteine (R08769, EC 2.1.1.222). Catalysed by 2-polyprenyl-6-hydroxyphenyl methylase / 3-demethylubiquinone-9 3-methyltransferase: Mpop_0897.
Step 6: 2-Polyprenyl-6-methoxyphenol <=> 2-Methoxy-6-all-trans-polyprenyl-1,4-benzoquinol. 2-Polyprenyl-6-methoxyphenol + Oxygen <=> 2-Methoxy-6-all-trans-polyprenyl-1,4-benzoquinol + H2O (R12658, EC 1.14.13.-). Catalysed by 2-octaprenyl-6-methoxyphenol hydroxylase: Mpop_2048, Mpop_4372.
Step 7: 2-Methoxy-6-all-trans-polyprenyl-1,4-benzoquinol <=> 5-Methoxy-2-methyl-3-(all-trans-polyprenyl)benzene-1,4-diol. S-Adenosyl-L-methionine + 2-Methoxy-6-all-trans-polyprenyl-1,4-benzoquinol <=> S-Adenosyl-L-homocysteine + 5-Methoxy-2-methyl-3-(all-trans-polyprenyl)benzene-1,4-diol (R09737, EC 2.1.1.201). Catalysed by demethylmenaquinone methyltransferase / 2-methoxy-6-polyprenyl-1,4-benzoquinol methylase: Mpop_4403.
Step 8: 5-Methoxy-2-methyl-3-(all-trans-polyprenyl)benzene-1,4-diol <=> 3-Demethylubiquinol. Reaction R12067. No gene is listed for this step.
Step 9: 3-Demethylubiquinol <=> Ubiquinol. S-Adenosyl-L-methionine + 3-Demethylubiquinol <=> S-Adenosyl-L-homocysteine + Ubiquinol (R12657, EC 2.1.1.64). Catalysed by 2-polyprenyl-6-hydroxyphenyl methylase / 3-demethylubiquinone-9 3-methyltransferase: Mpop_0897.

Pyridoxal phosphate biosynthesis, erythrose-4P => pyridoxal-P (module M00124, partly present)
Step 1: D-Erythrose 4-phosphate <=> 4-Phospho-D-erythronate. Reaction R01825. No gene is listed for this step.
Step 2: 4-Phospho-D-erythronate <=> 2-Oxo-3-hydroxy-4-phosphobutanoate. Reaction R04210. No gene is listed for this step.
Step 3: 2-Oxo-3-hydroxy-4-phosphobutanoate <=> O-Phospho-4-hydroxy-L-threonine. O-Phospho-4-hydroxy-L-threonine + 2-Oxoglutarate <=> 2-Oxo-3-hydroxy-4-phosphobutanoate + L-Glutamate (R05085, EC 2.6.1.52). Catalysed by phosphoserine aminotransferase: Mpop_0638.
Step 4: O-Phospho-4-hydroxy-L-threonine <=> 2-Amino-3-oxo-4-phosphonooxybutyrate. O-Phospho-4-hydroxy-L-threonine + NAD+ <=> 2-Amino-3-oxo-4-phosphonooxybutyrate + NADH + H+ (R05681, EC 1.1.1.262). Catalysed by 4-hydroxythreonine-4-phosphate dehydrogenase: Mpop_3923.
Step 5: 2-Amino-3-oxo-4-phosphonooxybutyrate <=> 3-Amino-2-oxopropyl phosphate. 2-Amino-3-oxo-4-phosphonooxybutyrate <=> 3-Amino-2-oxopropyl phosphate + CO2 (R07406, EC 1.1.1.262). Catalysed by 4-hydroxythreonine-4-phosphate dehydrogenase: Mpop_3923.
Step 6: 3-Amino-2-oxopropyl phosphate <=> Pyridoxine phosphate. 3-Amino-2-oxopropyl phosphate + 1-Deoxy-D-xylulose 5-phosphate <=> Pyridoxine phosphate + Orthophosphate + 2 H2O (R05838, EC 2.6.99.2). Catalysed by pyridoxine 5-phosphate synthase: Mpop_2229.
Step 7: Pyridoxine phosphate <=> Pyridoxal phosphate. Pyridoxine phosphate + Oxygen <=> Hydrogen peroxide + Pyridoxal phosphate (R00278, EC 1.4.3.5). Catalysed by pyridoxamine 5'-phosphate oxidase: Mpop_4775, Mpop_4813.

Trehalose biosynthesis, D-glucose-1P => trehalose (module M00565, partly present)
Step 1: D-Glucose 1-phosphate <=> ADP-glucose. Reaction R00948. No gene is listed for this step.
Step 2: ADP-glucose <=> Amylose. ADP-glucose + Amylose <=> ADP + Amylose (R02421, EC 2.4.1.21). Catalysed by starch synthase: Mpop_1987.
Step 3: Amylose <=> Starch (R02110, EC 2.4.1.18). Catalysed by 1,4-alpha-glucan branching enzyme: Mpop_2836.
Step 4: Starch <=> Maltodextrin. Starch + n H2O <=> (n+1) Maltodextrin (R11261, EC 3.2.1.68). Catalysed by isoamylase: Mpop_1692, Mpop_3335.
Step 5: Maltodextrin <=> 1-alpha-D-[(1->4)-alpha-D-Glucosyl](n-1)-alpha-D-glucopyranoside (R01824, EC 5.4.99.15). Catalysed by (1->4)-alpha-D-glucan 1-alpha-D-glucosylmutase: Mpop_2833.
Step 6: 1-alpha-D-[(1->4)-alpha-D-Glucosyl](n-1)-alpha-D-glucopyranoside <=> alpha,alpha-Trehalose. 1-alpha-D-[(1->4)-alpha-D-Glucosyl](n-1)-alpha-D-glucopyranoside + H2O <=> alpha,alpha-Trehalose + Maltodextrin (R11256, EC 3.2.1.141). Catalysed by maltooligosyltrehalose trehalohydrolase: Mpop_2832.

Tyrosine degradation, tyrosine => homogentisate (module M00044, partly present)
Step 1: L-Tyrosine <=> 3-(4-Hydroxyphenyl)pyruvate. L-Tyrosine + 2-Oxoglutarate <=> 3-(4-Hydroxyphenyl)pyruvate + L-Glutamate (R00734, EC 2.6.1.1, 2.6.1.9). Catalysed by aspartate aminotransferase: Mpop_2030; histidinol-phosphate aminotransferase: Mpop_1646.
Step 2: 3-(4-Hydroxyphenyl)pyruvate <=> Homogentisate. Reaction R02521. No gene is listed for this step.
Step 3: Homogentisate <=> 4-Maleylacetoacetate. Homogentisate + Oxygen <=> 4-Maleylacetoacetate (R02519, EC 1.13.11.5). Catalysed by homogentisate 1,2-dioxygenase: Mpop_1043.
Step 4: 4-Maleylacetoacetate <=> 4-Fumarylacetoacetate (R03181, EC 5.2.1.2). Catalysed by maleylacetoacetate isomerase: Mpop_1046, Mpop_2762.
Step 5: 4-Fumarylacetoacetate <=> Acetoacetate + Fumarate. Acetoacetate + Fumarate <=> 4-Fumarylacetoacetate + H2O (R01364, EC 3.7.1.2). Catalysed by fumarylacetoacetase: Mpop_1045.

Pantothenate biosynthesis, valine/L-aspartate => pantothenate (module M00119, partly present)
Step 1: L-Valine <=> 3-Methyl-2-oxobutanoic acid. Reaction R01214 (Mpop_2615, Mpop_4377), as in step 5 of module M00019.
Step 2: 3-Methyl-2-oxobutanoic acid <=> 2-Dehydropantoate. 5,10-Methylenetetrahydrofolate + 3-Methyl-2-oxobutanoic acid + H2O <=> Tetrahydrofolate + 2-Dehydropantoate (R01226, EC 2.1.2.11). Catalysed by 3-methyl-2-oxobutanoate hydroxymethyltransferase: Mpop_1739.
Step 3: 2-Dehydropantoate <=> (R)-Pantoate. (R)-Pantoate + NADP+ <=> 2-Dehydropantoate + NADPH + H+ (R02472, EC 1.1.1.169). Catalysed by 2-dehydropantoate 2-reductase: Mpop_2099, Mpop_3118.
Step 4: New starting compound: L-Aspartate <=> beta-Alanine. Reaction R00489. No gene is listed for this step.
Step 5: (R)-Pantoate + beta-Alanine <=> Pantothenate. ATP + (R)-Pantoate + beta-Alanine <=> AMP + Diphosphate + Pantothenate (R02473, EC 6.3.2.1). Catalysed by pantoate--beta-alanine ligase: Mpop_2196.

Pyrimidine degradation, uracil => 3-hydroxypropanoate (module M00939, partly present)
Step 1: Uracil <=> (Z)-3-Ureidoacrylate peracid. Uracil + Reduced FMN + Oxygen <=> (Z)-3-Ureidoacrylate peracid + FMN (R09936, EC 1.14.99.46). Catalysed by pyrimidine oxygenase: Mpop_1075; flavin reductase: Mpop_1079, Mpop_3210.
Step 2: (Z)-3-Ureidoacrylate peracid <=> (Z)-3-Peroxyaminoacrylate. (Z)-3-Ureidoacrylate peracid + H2O <=> (Z)-3-Peroxyaminoacrylate + Carbamate (R09947, EC 3.5.1.110). Catalysed by ureidoacrylate peracid hydrolase: Mpop_1076.
Step 3: (Z)-3-Peroxyaminoacrylate <=> Aminoacrylate (R09982). Catalysed by aminoacrylate peracid reductase: Mpop_1077.
Step 4: Aminoacrylate <=> 3-Oxopropanoate. Aminoacrylate + H2O <=> 3-Oxopropanoate + Ammonia (R09983, EC 3.5.1.-). Catalysed by aminoacrylate hydrolase: Mpop_1078.
Step 5: 3-Oxopropanoate <=> 3-Hydroxypropanoate. Reaction R09289. No gene is listed for this step.

Phenylalanine biosynthesis, chorismate => phenylpyruvate => phenylalanine (module M00024, partly present)
Step 1: Chorismate <=> Prephenate (R01715, EC 5.4.99.5). Catalysed by chorismate mutase: Mpop_0631.
Step 2: Prephenate <=> Phenylpyruvate. Prephenate <=> Phenylpyruvate + H2O + CO2 (R01373, EC 4.2.1.51). Catalysed by prephenate dehydratase: Mpop_0418.
Step 3: Phenylpyruvate <=> L-Phenylalanine. L-Phenylalanine + 2-Oxoglutarate <=> Phenylpyruvate + L-Glutamate (R00694, EC 2.6.1.1, 2.6.1.9). Catalysed by aspartate aminotransferase: Mpop_2030; histidinol-phosphate aminotransferase: Mpop_1646.

GABA (gamma-Aminobutyrate) shunt (module M00027, partly present)
Step 1: L-Glutamate <=> 4-Aminobutanoate. Reaction R00261. No gene is listed for this step.
Step 2: 4-Aminobutanoate <=> Succinate semialdehyde. 4-Aminobutanoate + Pyruvate <=> Succinate semialdehyde + L-Alanine (R10178, EC 2.6.1.96). Catalysed by 4-aminobutyrate---pyruvate transaminase: Mpop_3032.
Step 3: Succinate semialdehyde <=> Succinate. Succinate semialdehyde + NAD+ + H2O <=> Succinate + NADH + H+ (R00713, EC 1.2.1.16). Catalysed by succinate-semialdehyde dehydrogenase / glutarate-semialdehyde dehydrogenase: Mpop_4723. Alternatively: Succinate semialdehyde + NADP+ + H2O <=> Succinate + NADPH + H+ (R00714, EC 1.2.1.16, 1.2.1.79). Catalysed by succinate-semialdehyde dehydrogenase / glutarate-semialdehyde dehydrogenase: Mpop_4723.
